# Cardiolipin Biosynthesis CL(16:1(9Z)/18:4(6Z,9Z,12Z,15Z)/16:0/14:0) (SMP0210409)

Organism: Homo sapiens
Category: Metabolic

## Description
Cardiolipin (CL) is an important component of the inner mitochondrial membrane where it constitutes about 20% of the total lipid composition. It is essential for the optimal function of numerous enzymes that are involved in mitochondrial energy metabolism (Wikipedia). Cardiolipin biosynthesis occurs mainly in the mitochondria, but there also exists an alternative synthesis route for CDP-diacylglycerol that takes place in the endoplasmic reticulum. This second route may supplement this pathway. All membrane-localized enzymes are coloured dark green in the image. First, dihydroxyacetone phosphate (or glycerone phosphate) from glycolysis is used by the cytosolic enzyme glycerol-3-phosphate dehydrogenase [NAD(+)] to synthesize sn-glycerol 3-phosphate. Second, the mitochondrial outer membrane enzyme glycerol-3-phosphate acyltransferase esterifies an acyl-group to the sn-1 position of sn-glycerol 3-phosphate to form 1-acyl-sn-glycerol 3-phosphate (lysophosphatidic acid or LPA). Third, the enzyme 1-acyl-sn-glycerol-3-phosphate acyltransferase converts LPA into phosphatidic acid (PA or 1,2-diacyl-sn-glycerol 3-phosphate) by esterifying an acyl-group to the sn-2 position of the glycerol backbone. PA is then transferred to the inner mitochondrial membrane to continue cardiolipin synthesis. Fourth, magnesium-dependent phosphatidate cytidylyltransferase catalyzes the conversion of PA into CDP-diacylglycerol. Fifth, CDP-diacylglycerol--glycerol-3-phosphate 3-phosphatidyltransferase synthesizes phosphatidylglycerophosphate (PGP). Sixth, phosphatidylglycerophosphatase and protein-tyrosine phosphatase dephosphorylates PGP to form phosphatidylglycerol (PG). Last, cardiolipin synthase catalyzes the synthesis of cardiolipin by transferring a phosphatidyl group from a second CDP-diacylglycerol to PG. It requires a divalent metal cation cofactor.

## Reactions among these elements
1. Dihydroxyacetone phosphate + NADH => Glycerol 3-phosphate + NAD; catalyst: Glycerol-3-phosphate dehydrogenase [NAD(+)], cytoplasmic (GPD1)
2. LysoPA(16:1(9Z)/0:0) + Stearidonoyl-CoA => Coenzyme A + PA(16:1(9Z)/18:4(6Z,9Z,12Z,15Z)); catalyst: 1-Acyl-sn-glycerol-3-phosphate acyltransferase epsilon

## Proteins
Glycerol-3-phosphate dehydrogenase [NAD(+)], cytoplasmic (GPD1, P21695); 1-Acyl-sn-glycerol-3-phosphate acyltransferase epsilon (AGPAT5, Q9NUQ2); Phosphatidate cytidylyltransferase 2 (CDS2, O95674); CDP-diacylglycerol--glycerol-3-phosphate 3-phosphatidyltransferase, mitochondrial (PGS1, Q32NB8); Phosphatidylglycerophosphatase and protein-tyrosine phosphatase 1 (PTPMT1, Q8WUK0); Cardiolipin synthase (CRLS1, Q9UJA2); Glycerol-3-phosphate acyltransferase

## Genes in the diagram
GPAM

## Metabolites
CDP-DG(16:0/14:0); Coenzyme A; Cytidine monophosphate; Cytidine triphosphate; Dihydroxyacetone phosphate; Glycerol 3-phosphate; Hydrogen Ion; LysoPA(16:1(9Z)/0:0); NAD; NADH; PA(16:1(9Z)/18:4(6Z,9Z,12Z,15Z)); PG(16:0/16:0); Phosphate; Pyrophosphate; Stearidonoyl-CoA; Water

## References
PMID 16678169, PMID 21173190, PMID 22409430, PMID 16460752, PMID 24549054, PMID 7772607, PMID 14702039, PMID 17974005